Andres (Talon-Jost/SynCom): seleno-amino acid detoxification and volatilization III
Organism: an organism or community that the file does not name
4 reactions and 3 genes.

1. L-methionine methanethiol-lyase (deaminating;2-oxobutanoate-forming), EC 4.4.1.11
   H2O + L-Methionine -> NH3 + MTTL + 2-Oxobutyrate  (cytosol)
   Genes: gnl_DSMZ_unitig_0_quiver_consensus_2224763_2225905 or gnl_DSMZ_unitig_0_quiver_consensus_4082513_4083709 or gnl_DSMZ_unitig_0_quiver_consensus_586552_585299

2. Selenomethionine methanethiol-lyase (deaminating), EC 4.4.1.11
   H2O + Selenomethionine <-> NH3 + 2-Oxobutyrate + Methaneselenol  (cytosol)
   Genes: gnl_DSMZ_unitig_0_quiver_consensus_2224763_2225905 or gnl_DSMZ_unitig_0_quiver_consensus_4082513_4083709 or gnl_DSMZ_unitig_0_quiver_consensus_586552_585299

3. L-methionine methanethiol-lyase, EC 4.4.1.11
   L-Methionine <-> MTTL + 2-Aminobut-2-enoate  (cytosol)
   Genes: gnl_DSMZ_unitig_0_quiver_consensus_2224763_2225905 or gnl_DSMZ_unitig_0_quiver_consensus_4082513_4083709 or gnl_DSMZ_unitig_0_quiver_consensus_586552_585299

4. 2-Aminobut-2-enoate aminohydrolase (spontaneous), EC 4.4.1.2
   H2O + 2-Aminobut-2-enoate -> NH3 + 2-Oxobutyrate  (cytosol)
   Genes: gnl_DSMZ_unitig_0_quiver_consensus_2224763_2225905 or gnl_DSMZ_unitig_0_quiver_consensus_4082513_4083709 or gnl_DSMZ_unitig_0_quiver_consensus_586552_585299